One subsystem of AGORA 1.03 Peptostreptococcus stomatis DSM 17678, a genome-scale metabolic model of Peptostreptococcus stomatis DSM 17678: 142 reactions and 49 genes.

1. 1,2 diacylglycerol transport (extracellular to cytoplasm, n-C18:0)
   1,2-Diacyl-sn-glycerol (dioctadecanoyl, n-C18:0) [extracellular space] => 1,2-Diacyl-sn-glycerol (dioctadecanoyl, n-C18:0) [cytosol]

2. 2-Demethylmenaquinone 8 uptake via ABC transporter
   2-Demethylmenaquinone 8 [extracellular space] + ATP [cytosol] + H2O [cytosol] => 2-Demethylmenaquinone 8 [cytosol] + ADP [cytosol] + H+ [cytosol] + phosphate [cytosol]

3. 2-Oxobutanoate transport via proton symport, reversible
   2-Oxobutanoate [extracellular space] + H+ [extracellular space] <=> 2-Oxobutanoate [cytosol] + H+ [cytosol]

4. Acetaldehyde Reversible Transport
   acetaldehyde [extracellular space] <=> acetaldehyde [cytosol]

5. N-Acetyl-D-glucosamine transport via PEP:Pyr PTS
   N-acetyl-D-glucosamine [extracellular space] + Phosphoenolpyruvate [cytosol] => N-acetyl-D-glucosamine 6-phosphate(2-) [cytosol] + pyruvate [cytosol]
   Genes: g.2602.peg.1391 and unknown genes

6. Acetate Reversible Transport via Proton Symport
   acetate [extracellular space] + H+ [extracellular space] <=> acetate [cytosol] + H+ [cytosol]

7. adenine transport in via proton symport, reversible
   Adenine [extracellular space] + H+ [extracellular space] <=> Adenine [cytosol] + H+ [cytosol]

8. L-alanyl-L-aspartate transport via ABC system
   L-alanyl-L-aspartate [extracellular space] + ATP [cytosol] + H2O [cytosol] => ADP [cytosol] + L-alanyl-L-aspartate [cytosol] + H+ [cytosol] + phosphate [cytosol]
   Genes: g.2602.peg.1825

9. L-alanyl-L-glutamine transport via ABC system
   L-alanyl-L-glutamine [extracellular space] + ATP [cytosol] + H2O [cytosol] => ADP [cytosol] + L-alanyl-L-glutamine [cytosol] + H+ [cytosol] + phosphate [cytosol]
   Genes: g.2602.peg.1825

10. L-alanyl-L-glutamate transport via ABC system
   L-alanyl-L-glutamate [extracellular space] + ATP [cytosol] + H2O [cytosol] => ADP [cytosol] + L-alanyl-L-glutamate [cytosol] + H+ [cytosol] + phosphate [cytosol]
   Genes: g.2602.peg.1825

11. L-alanylglycine transport via ABC system
   L-alanylglycine [extracellular space] + ATP [cytosol] + H2O [cytosol] => ADP [cytosol] + L-alanylglycine [cytosol] + H+ [cytosol] + phosphate [cytosol]
   Genes: g.2602.peg.1825

12. L-alanyl-L-histidine transport via ABC system
   L-alanyl-L-histidine [extracellular space] + ATP [cytosol] + H2O [cytosol] => ADP [cytosol] + L-alanyl-L-histidine [cytosol] + H+ [cytosol] + phosphate [cytosol]
   Genes: g.2602.peg.1825

13. L-alanyl-L-leucine transport via ABC system
   L-alanyl-L-leucine [extracellular space] + ATP [cytosol] + H2O [cytosol] => ADP [cytosol] + L-alanyl-L-leucine [cytosol] + H+ [cytosol] + phosphate [cytosol]
   Genes: g.2602.peg.1825

14. L-alanyl-L-threonine transport via ABC system
   L-alanyl-L-threonine [extracellular space] + ATP [cytosol] + H2O [cytosol] => ADP [cytosol] + L-alanyl-L-threonine [cytosol] + H+ [cytosol] + phosphate [cytosol]
   Genes: g.2602.peg.1825

15. L-Alanine Reversible Transport via Proton Symport
   L-alanine [extracellular space] + H+ [extracellular space] <=> L-alanine [cytosol] + H+ [cytosol]

16. AMP transport in via proton symport, irreversible
   AMP [extracellular space] + H+ [extracellular space] => AMP [cytosol] + H+ [cytosol]

17. arbutin transport via PEP:Pyr PTS
   Arbutin [extracellular space] + Phosphoenolpyruvate [cytosol] => Arbutin 6-phosphate [cytosol] + pyruvate [cytosol]
   Genes: unknown genes and g.2602.peg.1391

18. L-arabinose transport via ABC system, EC 3.6.3.17
   L-arabinose [extracellular space] + ATP [cytosol] + H2O [cytosol] => ADP [cytosol] + L-arabinose [cytosol] + H+ [cytosol] + phosphate [cytosol]
   Genes: (g.2602.peg.1455 and g.2602.peg.1602 and g.2602.peg.1766) or g.2602.peg.1324

19. L-asparagine reversible transport via proton symport
   L-asparagine [extracellular space] + H+ [extracellular space] <=> L-asparagine [cytosol] + H+ [cytosol]

20. L-aspartate reversible transport via proton symport
   L-aspartate(1-) [extracellular space] + H+ [extracellular space] <=> L-aspartate(1-) [cytosol] + H+ [cytosol]

21. Biotin transport via ABC system
   ATP [cytosol] + Biotin [extracellular space] + H2O [cytosol] => ADP [cytosol] + Biotin [cytosol] + H+ [cytosol] + phosphate [cytosol]
   Genes: g.2602.peg.495

22. butanesulfonate transport via ABC system
   ATP [cytosol] + butanesulfonate [extracellular space] + H2O [cytosol] => ADP [cytosol] + butanesulfonate [cytosol] + H+ [cytosol] + phosphate [cytosol]
   Genes: g.2602.peg.435 and g.2602.peg.199 and unknown gene

23. Butyrate Transport via Proton Symport, Reversible
   butyrate [extracellular space] + H+ [extracellular space] <=> butyrate [cytosol] + H+ [cytosol]

24. Calcium transport via proton antiport, irreversible
   calcium(2+) [extracellular space] + H+ [cytosol] => calcium(2+) [cytosol] + H+ [extracellular space]
   Genes: unknown gene

25. cadmium transport out via ABC system, EC 3.6.3.3, 3.6.3.46
   ATP [cytosol] + Cadmium [cytosol] + H2O [cytosol] => ADP [cytosol] + Cadmium [extracellular space] + H+ [cytosol] + phosphate [cytosol]
   Genes: g.2602.peg.734 or g.2602.peg.829

26. L-cysteinylglycine transport via ABC system
   ATP [cytosol] + L-cysteinylglycine [extracellular space] + H2O [cytosol] => ADP [cytosol] + L-cysteinylglycine [cytosol] + H+ [cytosol] + phosphate [cytosol]
   Genes: g.2602.peg.1825

27. choline transport via ABC system
   ATP [cytosol] + Choline [extracellular space] + H2O [cytosol] => ADP [cytosol] + Choline [cytosol] + H+ [cytosol] + phosphate [cytosol]
   Genes: g.2602.peg.1709 and g.2602.peg.1779 and g.2602.peg.1244 and unknown gene

28. Choline ABC transport
   ATP [cytosol] + Choline sulfate [extracellular space] + H2O [cytosol] => ADP [cytosol] + Choline sulfate [cytosol] + H+ [cytosol] + phosphate [cytosol]
   Genes: unknown gene and g.2602.peg.1244 and g.2602.peg.1779 and g.2602.peg.1709

29. CO2 Transporter via Diffusion
   CO2 [extracellular space] <=> CO2 [cytosol]
   Genes: unknown gene

30. L-carnitine transport via ABC system
   ATP [cytosol] + L-Carnitine [extracellular space] + H2O [cytosol] => ADP [cytosol] + L-Carnitine [cytosol] + H+ [cytosol] + phosphate [cytosol]
   Genes: g.2602.peg.1709 and g.2602.peg.1779 and unknown gene and g.2602.peg.1244

31. cytosine transport inout via proton symporter
   cytosine [extracellular space] + H+ [extracellular space] <=> cytosine [cytosol] + H+ [cytosol]

32. L-cysteine reversible transport via proton symport
   L-cysteine [extracellular space] + H+ [extracellular space] <=> L-cysteine [cytosol] + H+ [cytosol]

33. Cytidine Transport in via Proton Symport, Reversible
   Cytidine [extracellular space] + H+ [extracellular space] <=> Cytidine [cytosol] + H+ [cytosol]

34. Cobalt transport via ABC system
   ATP [cytosol] + Co2+ [extracellular space] + H2O [cytosol] => ADP [cytosol] + Co2+ [cytosol] + H+ [cytosol] + phosphate [cytosol]

35. deoxyadenosine transport in via proton symport reversible
   2-deoxyadenosine [extracellular space] + H+ [extracellular space] <=> 2-deoxyadenosine [cytosol] + H+ [cytosol]

36. M-diaminopimelic acid ABC transport
   meso-2,6-Diaminoheptanedioate [extracellular space] + ATP [cytosol] + H2O [cytosol] => meso-2,6-Diaminoheptanedioate [cytosol] + ADP [cytosol] + H+ [cytosol] + phosphate [cytosol]
   Genes: unknown gene

37. deoxycytidine transport in via proton symport reversible
   Deoxycytidine [extracellular space] + H+ [extracellular space] <=> Deoxycytidine [cytosol] + H+ [cytosol]

38. Deoxyguanosine transport via proton symport reversible
   Deoxyguanosine [extracellular space] + H+ [extracellular space] <=> Deoxyguanosine [cytosol] + H+ [cytosol]

39. D-Lactate Transport via Proton Symport
   H+ [extracellular space] + (R)-lactate [extracellular space] <=> H+ [cytosol] + (R)-lactate [cytosol]

40. ethanesulfonate transport via ABC system
   ATP [cytosol] + ethanesulfonate [extracellular space] + H2O [cytosol] => ADP [cytosol] + ethanesulfonate [cytosol] + H+ [cytosol] + phosphate [cytosol]
   Genes: g.2602.peg.199 and unknown gene and g.2602.peg.435

41. iron (II) transport via ABC system
   ATP [cytosol] + Fe2+ [extracellular space] + H2O [cytosol] => ADP [cytosol] + Fe2+ [cytosol] + H+ [cytosol] + phosphate [cytosol]
   Genes: g.2602.peg.571 or g.2602.peg.1457

42. iron (III) transport via ABC system, EC 3.6.3.30
   ATP [cytosol] + Fe3+ [extracellular space] + H2O [cytosol] => ADP [cytosol] + Fe3+ [cytosol] + H+ [cytosol] + phosphate [cytosol]
   Genes: unknown gene

43. Folate transport via proton simport
   Folate [extracellular space] + H+ [extracellular space] <=> Folate [cytosol] + H+ [cytosol]
   Genes: unknown gene

44. formate transport in via proton symport
   Formate [extracellular space] + H+ [extracellular space] <=> Formate [cytosol] + H+ [cytosol]
   Genes: g.2602.peg.277

45. D-fructose transport via PEP:Pyr PTS
   D-Fructose [extracellular space] + Phosphoenolpyruvate [cytosol] => D-Fructose 1-phosphate [cytosol] + pyruvate [cytosol]
   Genes: g.2602.peg.1045 and g.2602.peg.1045 and unknown gene and g.2602.peg.1391 and g.2602.peg.1045

46. Galactitol transport via PEP:Pyr PTS
   galactitol [extracellular space] + Phosphoenolpyruvate [cytosol] => Galactitol 1-phosphate [cytosol] + pyruvate [cytosol]
   Genes: unknown genes and g.2602.peg.1391 and unknown genes

47. D-glucosamine transport via PEP:Pyr PTS
   D-Glucosamine [extracellular space] + Phosphoenolpyruvate [cytosol] => D-Glucosamine 6-phosphate [cytosol] + pyruvate [cytosol]
   Genes: unknown gene and g.2602.peg.1391

48. Glycoaldehydye reversible transport
   glycolaldehyde [extracellular space] <=> glycolaldehyde [cytosol]

49. D-glucose transport via ABC system, EC 3.6.3.17
   ATP [cytosol] + D-glucose [extracellular space] + H2O [cytosol] => ADP [cytosol] + D-glucose [cytosol] + H+ [cytosol] + phosphate [cytosol]
   Genes: (g.2602.peg.1455 and g.2602.peg.1766 and g.2602.peg.1602) or g.2602.peg.1324

50. D-glucose transport via PEP:Pyr PTS
   D-glucose [extracellular space] + Phosphoenolpyruvate [cytosol] => D-Glucose 6-phosphate [cytosol] + pyruvate [cytosol]
   Genes: (g.2602.peg.1209 and g.2602.peg.1209 and g.2602.peg.1209) or (unknown gene and g.2602.peg.1209 and g.2602.peg.1391 and g.2602.peg.1209 and g.2602.peg.1209)

51. L-glutamine reversible transport via proton symport
   L-glutamine [extracellular space] + H+ [extracellular space] <=> L-glutamine [cytosol] + H+ [cytosol]

52. L-glutamate transport via proton symport, reversible
   L-glutamate(1-) [extracellular space] + H+ [extracellular space] <=> L-glutamate(1-) [cytosol] + H+ [cytosol]
   Genes: g.2602.peg.154 or g.2602.peg.473

53. Glycyl-L-asparagine transport via ABC system
   ATP [cytosol] + Glycyl-L-asparagine [extracellular space] + H2O [cytosol] => ADP [cytosol] + Glycyl-L-asparagine [cytosol] + H+ [cytosol] + phosphate [cytosol]
   Genes: g.2602.peg.1825

54. Glycyl-L-aspartate transport via ABC system
   ATP [cytosol] + Glycyl-L-aspartate [extracellular space] + H2O [cytosol] => ADP [cytosol] + Glycyl-L-aspartate [cytosol] + H+ [cytosol] + phosphate [cytosol]
   Genes: g.2602.peg.1825

55. Glycine betaine transport via ABC system
   ATP [cytosol] + glycine betaine [extracellular space] + H2O [cytosol] => ADP [cytosol] + glycine betaine [cytosol] + H+ [cytosol] + phosphate [cytosol]
   Genes: g.2602.peg.878

56. Gly-Cys ABC transporter
   ATP [cytosol] + Gly-Cys [extracellular space] + H2O [cytosol] => ADP [cytosol] + Gly-Cys [cytosol] + H+ [cytosol] + phosphate [cytosol]
   Genes: g.2602.peg.1825

57. Glycerol Transport via Channel
   Glycerol [cytosol] <=> Glycerol [extracellular space]

58. Glycyl-L-glutamine transport via ABC system
   ATP [cytosol] + Glycyl-L-glutamine [extracellular space] + H2O [cytosol] => ADP [cytosol] + Glycyl-L-glutamine [cytosol] + H+ [cytosol] + phosphate [cytosol]
   Genes: g.2602.peg.1825

59. Glycyl-L-glutamate transport via ABC system
   ATP [cytosol] + Glycyl-L-glutamate [extracellular space] + H2O [cytosol] => ADP [cytosol] + Glycyl-L-glutamate [cytosol] + H+ [cytosol] + phosphate [cytosol]
   Genes: g.2602.peg.1825

60. Transport of Glycylleucine by the Apical Pept1 Amino Acid Transporters
   Glycylleucine [extracellular space] + H+ [extracellular space] => Glycylleucine [cytosol] + H+ [cytosol]
   Genes: g.2602.peg.1825

61. Glycyl-L-methionine transport via ABC system
   ATP [cytosol] + Glycyl-L-methionine [extracellular space] + H2O [cytosol] => ADP [cytosol] + Glycyl-L-methionine [cytosol] + H+ [cytosol] + phosphate [cytosol]
   Genes: g.2602.peg.1825

62. Glycyl-L-phenylalanine transport via ABC system
   ATP [cytosol] + Glycylphenylalanine [extracellular space] + H2O [cytosol] => ADP [cytosol] + Glycylphenylalanine [cytosol] + H+ [cytosol] + phosphate [cytosol]
   Genes: g.2602.peg.1825

63. Glycyl-L-proline transport via ABC system
   ATP [cytosol] + Glycylproline [extracellular space] + H2O [cytosol] => ADP [cytosol] + Glycylproline [cytosol] + H+ [cytosol] + phosphate [cytosol]
   Genes: g.2602.peg.1825

64. Glycyl-L-tyrosine transport via ABC system
   ATP [cytosol] + Glycyl-L-tyrosine [extracellular space] + H2O [cytosol] => ADP [cytosol] + Glycyl-L-tyrosine [cytosol] + H+ [cytosol] + phosphate [cytosol]
   Genes: g.2602.peg.1825

65. glycine reversible transport via sodium symport
   Glycine [extracellular space] + Sodium [extracellular space] <=> Glycine [cytosol] + Sodium [cytosol]
   Genes: g.2602.peg.1530

66. Transport of Guanine
   Guanine [extracellular space] <=> Guanine [cytosol]

67. guanine transport in via proton symport
   Guanine [extracellular space] + H+ [extracellular space] => Guanine [cytosol] + H+ [cytosol]

68. H2O Transport via Diffusion
   H2O [extracellular space] <=> H2O [cytosol]
   Genes: unknown gene

69. Heme transport via ABC system, EC 3.6.3.41
   ATP [cytosol] + H2O [cytosol] + Protoheme [extracellular space] => ADP [cytosol] + H+ [cytosol] + Protoheme [cytosol] + phosphate [cytosol]
   Genes: unknown gene

70. hexanesulfonate transport via ABC system
   ATP [cytosol] + H2O [cytosol] + hexanesulfonate [extracellular space] => ADP [cytosol] + H+ [cytosol] + hexanesulfonate [cytosol] + phosphate [cytosol]
   Genes: g.2602.peg.435 and unknown gene and g.2602.peg.199

71. Mercury (Hg+2) ABC transporter
   ATP [cytosol] + H2O [cytosol] + Hg2+ [cytosol] => ADP [cytosol] + H+ [cytosol] + Hg2+ [extracellular space] + phosphate [cytosol]
   Genes: g.2602.peg.734 or g.2602.peg.829

72. L-histidine reversible transport via proton symport
   H+ [extracellular space] + L-histidine [extracellular space] <=> H+ [cytosol] + L-histidine [cytosol]

73. Hypoxanthine transport irreversible
   Hypoxanthine [extracellular space] => Hypoxanthine [cytosol]
   Genes: g.2602.peg.1342

74. L-isoleucine reversible transport via proton symport
   H+ [extracellular space] + L-isoleucine [extracellular space] <=> H+ [cytosol] + L-isoleucine [cytosol]
   Genes: g.2602.peg.231 or g.2602.peg.1809 or g.2602.peg.1377 or g.2602.peg.476 or g.2602.peg.1550

75. isethionate transport via ABC system
   ATP [cytosol] + H2O [cytosol] + Isethionic acid [extracellular space] => ADP [cytosol] + H+ [cytosol] + Isethionic acid [cytosol] + phosphate [cytosol]
   Genes: unknown gene and g.2602.peg.199 and g.2602.peg.435

76. Isobutyrate transport via proton symport
   H+ [extracellular space] + Isobutyrate, 2-Methylpropanoate [extracellular space] <=> H+ [cytosol] + Isobutyrate, 2-Methylpropanoate [cytosol]

77. Isocaproate transport via proton symport
   H+ [extracellular space] + Isocaproate [extracellular space] <=> H+ [cytosol] + Isocaproate [cytosol]

78. Isovalerate transport via proton symport
   H+ [extracellular space] + Isovalerate, 3-Methylbutanoate [extracellular space] <=> H+ [cytosol] + Isovalerate, 3-Methylbutanoate [cytosol]

79. potassium proton antiporter
   H+ [extracellular space] + potassium [cytosol] <=> H+ [cytosol] + potassium [extracellular space]
   Genes: g.2602.peg.498 or g.2602.peg.321 or (g.2602.peg.792 or g.2602.peg.643)

80. L-cysteate transport via ABC system
   L-cysteate(1-) [extracellular space] + ATP [cytosol] + H2O [cytosol] => L-cysteate(1-) [cytosol] + ADP [cytosol] + H+ [cytosol] + phosphate [cytosol]
   Genes: g.2602.peg.435 and unknown gene and g.2602.peg.199

81. L-leucine reversible transport via proton symport
   H+ [extracellular space] + L-leucine [extracellular space] <=> H+ [cytosol] + L-leucine [cytosol]
   Genes: g.2602.peg.231 or g.2602.peg.1809 or g.2602.peg.1377 or g.2602.peg.476 or g.2602.peg.1550

82. L-lysine reversible transport via proton symport
   H+ [extracellular space] + L-lysinium(1+) [extracellular space] <=> H+ [cytosol] + L-lysinium(1+) [cytosol]

83. maltose transport via ABC system, EC 3.6.3.19
   ATP [cytosol] + H2O [cytosol] + Maltose [extracellular space] => ADP [cytosol] + H+ [cytosol] + Maltose [cytosol] + phosphate [cytosol]
   Genes: (g.2602.peg.1602 and g.2602.peg.1766 and g.2602.peg.1455) or g.2602.peg.1324

84. maltose transport via PEP:Pyr PTS
   Maltose [extracellular space] + Phosphoenolpyruvate [cytosol] => Maltose 6-phosphate [cytosol] + pyruvate [cytosol]
   Genes: unknown gene and g.2602.peg.1391 and unknown genes

85. D-mannose transport via PEP:Pyr PTS
   D-Mannose [extracellular space] + Phosphoenolpyruvate [cytosol] => D-Mannose 6-phosphate [cytosol] + pyruvate [cytosol]
   Genes: unknown genes and g.2602.peg.1391 and unknown gene

86. L-methionyl-L-alanine transport via ABC system
   ATP [cytosol] + H2O [cytosol] + L-methionyl-L-alanine [extracellular space] => ADP [cytosol] + H+ [cytosol] + L-methionyl-L-alanine [cytosol] + phosphate [cytosol]
   Genes: g.2602.peg.1825

87. D-methionine transport via ABC system
   ATP [cytosol] + H2O [cytosol] + D-Methionine [extracellular space] => ADP [cytosol] + H+ [cytosol] + D-Methionine [cytosol] + phosphate [cytosol]
   Genes: unknown gene and g.2602.peg.832 and g.2602.peg.550

88. L-methionine S-oxide transport via ABC system
   ATP [cytosol] + H2O [cytosol] + L-Methionine Sulfoxide [extracellular space] => ADP [cytosol] + H+ [cytosol] + L-Methionine Sulfoxide [cytosol] + phosphate [cytosol]
   Genes: unknown gene and g.2602.peg.550 and g.2602.peg.832

89. L-methionine-S-oxide reductase, reversible
   L-Methionine Sulfoxide + Reduced thioredoxin <=> H2O + L-methionine + Oxidized thioredoxin  (cytosol)
   Genes: g.2602.peg.103

90. L-methionine reversible transport via proton symport
   H+ [extracellular space] + L-methionine [extracellular space] <=> H+ [cytosol] + L-methionine [cytosol]

91. L-methionine R-oxide transport via ABC system
   ATP [cytosol] + H2O [cytosol] + L-methionine-R-sulfoxide [extracellular space] => ADP [cytosol] + H+ [cytosol] + L-methionine-R-sulfoxide [cytosol] + phosphate [cytosol]
   Genes: g.2602.peg.832 and g.2602.peg.550 and unknown gene

92. L-methionine transport via ABC system
   ATP [cytosol] + H2O [cytosol] + L-methionine [extracellular space] => ADP [cytosol] + H+ [cytosol] + L-methionine [cytosol] + phosphate [cytosol]
   Genes: unknown gene and g.2602.peg.550 and g.2602.peg.832

93. Menaquinone Secretion/ Uptake (Menaquinone 8)
   Menaquinone 8 [cytosol] <=> Menaquinone 8 [extracellular space]

94. mannitol transport via PEP:Pyr PTS
   D-Mannitol [extracellular space] + Phosphoenolpyruvate [cytosol] => D-Mannitol 1-phosphate [cytosol] + pyruvate [cytosol]
   Genes: g.2602.peg.1391 and unknown genes

95. manganese transport in via proton symport
   H+ [extracellular space] + Mn2+ [extracellular space] => H+ [cytosol] + Mn2+ [cytosol]
   Genes: unknown gene

96. MOPS transport via ABC system
   ATP [cytosol] + H2O [cytosol] + 3-(n-Morpholino)Propanesulfonic Acid [extracellular space] => ADP [cytosol] + H+ [cytosol] + 3-(n-Morpholino)Propanesulfonic Acid [cytosol] + phosphate [cytosol]
   Genes: unknown gene and g.2602.peg.199 and g.2602.peg.435

97. methanesulfonate transport via ABC system (periplasm)
   ATP [cytosol] + H2O [cytosol] + methanesulfonate [extracellular space] => ADP [cytosol] + H+ [cytosol] + methanesulfonate [cytosol] + phosphate [cytosol]
   Genes: g.2602.peg.435 and g.2602.peg.199 and unknown gene

98. Nicotinic acid transport by proton symport reversible
   H+ [cytosol] + Nicotinate [cytosol] <=> H+ [extracellular space] + Nicotinate [extracellular space]

99. Sodium Proton Antiporter (H:Na Is 1:1)
   H+ [extracellular space] + Sodium [cytosol] <=> H+ [cytosol] + Sodium [extracellular space]
   Genes: (g.2602.peg.470 or g.2602.peg.1718) or ((g.2602.peg.1718 or g.2602.peg.470) and unknown gene)

100. Transport of Ammonium ion
   Ammonium [extracellular space] <=> Ammonium [cytosol]

101. nitrate transport via ABC system
   ATP [cytosol] + H2O [cytosol] + Nitrate [extracellular space] => ADP [cytosol] + H+ [cytosol] + Nitrate [cytosol] + phosphate [cytosol]
   Genes: g.2602.peg.833

102. O2 Transport (Diffusion)
   O2 [extracellular space] <=> O2 [cytosol]
   Genes: unknown gene

103. orntithine reversible transport in via proton symport
   H+ [extracellular space] + Ornithine [extracellular space] <=> H+ [cytosol] + Ornithine [cytosol]

104. Lead (Pb+2) ABC transporter
   ATP [cytosol] + H2O [cytosol] + Lead [cytosol] => ADP [cytosol] + H+ [cytosol] + Lead [extracellular space] + phosphate [cytosol]
   Genes: g.2602.peg.829 or g.2602.peg.734

105. L-phenylalanine reversible transport via proton symport
   H+ [extracellular space] + L-phenylalanine [extracellular space] <=> H+ [cytosol] + L-phenylalanine [cytosol]

106. phosphate transport via ABC system, EC 3.6.3.27
   ATP [cytosol] + H2O [cytosol] + phosphate [extracellular space] => ADP [cytosol] + H+ [cytosol] + 2 phosphate [cytosol]

107. PIt7ir
   3 Sodium [extracellular space] + phosphate [extracellular space] => 3 Sodium [cytosol] + phosphate [cytosol]
   Genes: g.2602.peg.311

108. Pantothenate transport via ECF transporter
   ATP [cytosol] + H2O [cytosol] + (R)-Pantothenate [extracellular space] => ADP [cytosol] + H+ [cytosol] + phosphate [cytosol] + (R)-Pantothenate [cytosol]

109. propionate transporter, irreversible
   propionate [cytosol] => propionate [extracellular space]

110. L-proline transport via ABC system
   ATP [cytosol] + H2O [cytosol] + L-proline [extracellular space] => ADP [cytosol] + H+ [cytosol] + phosphate [cytosol] + L-proline [cytosol]
   Genes: g.2602.peg.878

111. Putrescine-ABC transport, EC 3.6.3.31
   ATP [cytosol] + H2O [cytosol] + Putrescine [extracellular space] => ADP [cytosol] + H+ [cytosol] + phosphate [cytosol] + Putrescine [cytosol]
   Genes: unknown genes and g.2602.peg.594 and g.2602.peg.970 and g.2602.peg.405 and g.2602.peg.589 and unknown gene

112. Pyridoxamine transport via ECF transporter
   ATP [cytosol] + H2O [cytosol] + Pyridoxamine [extracellular space] => ADP [cytosol] + H+ [cytosol] + phosphate [cytosol] + Pyridoxamine [cytosol]

113. Pyridoxine transport via ECF transporter
   ATP [cytosol] + H2O [cytosol] + Pyridoxine [extracellular space] => ADP [cytosol] + H+ [cytosol] + phosphate [cytosol] + Pyridoxine [cytosol]

114. Pyridoxal transport via ECF transporter
   ATP [cytosol] + H2O [cytosol] + Pyridoxal [extracellular space] => ADP [cytosol] + H+ [cytosol] + phosphate [cytosol] + Pyridoxal [cytosol]

115. Ubiquinone-8 uptake via ABC transporter
   ATP [cytosol] + H2O [cytosol] + Ubiquinone-8 [extracellular space] => ADP [cytosol] + H+ [cytosol] + phosphate [cytosol] + Ubiquinone-8 [cytosol]

116. riboflavin transport in via proton symport reversible
   H+ [extracellular space] + Riboflavin [extracellular space] <=> H+ [cytosol] + Riboflavin [cytosol]
   Genes: g.2602.peg.1777

117. salicin transport via PEP:Pyr PTS
   Phosphoenolpyruvate [cytosol] + Salicin [extracellular space] => pyruvate [cytosol] + Salicin 6-phosphate [cytosol]
   Genes: unknown genes and g.2602.peg.1391 and unknown genes

118. D sorbitol transport via PEPPyr PTS
   Phosphoenolpyruvate [cytosol] + D-glucitol [extracellular space] => pyruvate [cytosol] + D-Sorbitol 6-phosphate [cytosol]
   Genes: g.2602.peg.1391 and unknown genes

119. L-serine reversible transport via proton symport
   H+ [extracellular space] + L-serine [extracellular space] <=> H+ [cytosol] + L-serine [cytosol]

120. Siroheme transport via ABC system
   ATP [cytosol] + H2O [cytosol] + Siroheme [extracellular space] => ADP [cytosol] + H+ [cytosol] + phosphate [cytosol] + Siroheme [cytosol]

121. sulfate transport in via proton symport
   H+ [extracellular space] + sulfate [extracellular space] <=> H+ [cytosol] + sulfate [cytosol]
   Genes: unknown gene

122. spermidine transport via ABC system, EC 3.6.3.31
   ATP [cytosol] + H2O [cytosol] + Spermidine [extracellular space] => ADP [cytosol] + H+ [cytosol] + phosphate [cytosol] + Spermidine [cytosol]
   Genes: unknown gene and g.2602.peg.405 and g.2602.peg.970 and g.2602.peg.589 and g.2602.peg.594 and unknown genes

123. succinate transport via proton symport
   H+ [extracellular space] + Succinate [extracellular space] <=> H+ [cytosol] + Succinate [cytosol]

124. sucrose transport via PEP:Pyr PTS
   Phosphoenolpyruvate [cytosol] + Sucrose [extracellular space] => pyruvate [cytosol] + Sucrose 6-phosphate [cytosol]
   Genes: g.2602.peg.1391 and unknown genes

125. sulfoacetate transport via ABC system
   ATP [cytosol] + H2O [cytosol] + sulfoacetate [extracellular space] => ADP [cytosol] + H+ [cytosol] + phosphate [cytosol] + sulfoacetate [cytosol]
   Genes: g.2602.peg.199 and unknown gene and g.2602.peg.435

126. taurine transport via ABC system, EC 3.6.3.36
   ATP [cytosol] + H2O [cytosol] + Taurine [extracellular space] => ADP [cytosol] + H+ [cytosol] + phosphate [cytosol] + Taurine [cytosol]
   Genes: (g.2602.peg.199 and unknown gene and g.2602.peg.435) or g.2602.peg.833

127. Thymidine Transport in via Proton Symport Reversible
   H+ [extracellular space] + Thymidine [extracellular space] <=> H+ [cytosol] + Thymidine [cytosol]

128. Thiamine Transport in via Proton Antiport
   H+ [cytosol] + Thiamin [extracellular space] <=> H+ [extracellular space] + Thiamin [cytosol]
   Genes: unknown gene

129. L-threonine reversible transport via proton symport
   H+ [extracellular space] + L-threonine [extracellular space] <=> H+ [cytosol] + L-threonine [cytosol]

130. trehalose transport via PEP:Pyr PTS, EC 2.7.1.69
   Phosphoenolpyruvate [cytosol] + Trehalose [extracellular space] => pyruvate [cytosol] + alpha,alpha-Trehalose 6-phosphate [cytosol]
   Genes: unknown genes and g.2602.peg.1391 and unknown gene

131. L-tryptophan reversible transport via proton symport
   H+ [extracellular space] + L-tryptophan [extracellular space] <=> H+ [cytosol] + L-tryptophan [cytosol]
   Genes: unknown gene

132. L-tyrosine reversible transport via proton symport
   H+ [extracellular space] + L-tyrosine [extracellular space] <=> H+ [cytosol] + L-tyrosine [cytosol]

133. uracil transport in via proton symport
   H+ [extracellular space] + uracil [extracellular space] => H+ [cytosol] + uracil [cytosol]

134. Uridine Transport in via Proton Symport Reversible
   H+ [extracellular space] + Uridine [extracellular space] <=> H+ [cytosol] + Uridine [cytosol]

135. L-valine reversible transport via proton symport
   H+ [extracellular space] + L-valine [extracellular space] <=> H+ [cytosol] + L-valine [cytosol]
   Genes: g.2602.peg.1377 or g.2602.peg.1809 or g.2602.peg.231 or g.2602.peg.1550 or g.2602.peg.476

136. zinc transport via ABC system, EC 3.6.3.5
   ATP [cytosol] + H2O [cytosol] + Zinc [extracellular space] => ADP [cytosol] + H+ [cytosol] + phosphate [cytosol] + Zinc [cytosol]
   Genes: g.2602.peg.979 and g.2602.peg.973 and g.2602.peg.176

137. Major Facilitator (Mfs) Tcdb:2.A.18.6.3
   L-glutamate(1-) [extracellular space] + Sodium [extracellular space] => L-glutamate(1-) [cytosol] + Sodium [cytosol]
   Genes: g.2602.peg.473 or g.2602.peg.154

138. Major Facilitator(MFS) TCDB:2.A.1.14.6
   Chloride [extracellular space] <=> Chloride [cytosol]
   Genes: unknown gene

139. Copper transport via ABC system, EC 3.6.3.4
   ATP [cytosol] + Cu2+ [extracellular space] + H2O [cytosol] => ADP [cytosol] + Cu2+ [cytosol] + H+ [cytosol] + phosphate [cytosol]
   Genes: g.2602.peg.734 or g.2602.peg.829

140. Copper export via ATPase, EC 3.6.3, 3.6.3.4
   ATP [cytosol] + Cu2+ [cytosol] + H2O [cytosol] => ADP [cytosol] + Cu2+ [extracellular space] + H+ [cytosol] + phosphate [cytosol]
   Genes: g.2602.peg.829 or g.2602.peg.734

141. magnesium transport via ABC system, EC 3.6.3.2
   ATP [cytosol] + H2O [cytosol] + magnesium [extracellular space] => ADP [cytosol] + H+ [cytosol] + magnesium [cytosol] + phosphate [cytosol]
   Genes: unknown gene

142. magnesium transport in/out via permease (no H+)
   magnesium [cytosol] <=> magnesium [extracellular space]
   Genes: g.2602.peg.1575

Subsystem: Transport, extracellular